One subsystem of E_coli_KTE31_388739.3_gf_NN (MGXlab/DNNGIOR), a genome-scale metabolic model of an organism or community that the file does not name: 10 reactions.
The model file names no subsystems; reactions are grouped by the subsystem or pathway that their identifiers have in BiGG, VMH, KEGG or MetaCyc, so a group may be only a fragment of its pathway.

1. Acetyl-CoA:acetyl-CoA C-acetyltransferase, EC 2.3.1.9
   2 Acetyl-CoA <-> CoA + Acetoacetyl-CoA  (cytosol)

2. Glutaryl-CoA:(acceptor) 2,3-oxidoreductase (decarboxylating), EC 1.3.99.7
   Glutaryl-CoA + FAD + H+ -> Crotonyl-CoA + CO2 + FADH2  (cytosol)

3. (S)-3-Hydroxybutanoyl-CoA hydro-lyase, EC 4.2.1.-, 4.2.1.17, 4.2.1.55
   (S)-3-Hydroxybutyryl-CoA <-> H2O + Crotonyl-CoA  (cytosol)

4. Butanoyl-CoA:oxygen 2-oxidoreductase, EC 1.3.3.6, 1.3.8.1, 1.3.99.-
   Crotonyl-CoA + FADH2 -> FAD + H+ + Butyryl-CoA  (cytosol)

5. Decanoyl-CoA:(acceptor) 2,3-oxidoreductase, EC 1.3.3.6, 1.3.99.-, 1.3.99.13
   Decanoyl-CoA + FAD + H+ <-> (2E)-Decenoyl-CoA + FADH2  (cytosol)

6. Hexanoyl-CoA:(acceptor) 2,3-oxidoreductase, EC 1.3.3.6, 1.3.8.1, 1.3.99.-
   Hexanoyl-CoA + FAD + H+ <-> (2E)-Hexenoyl-CoA + FADH2  (cytosol)

7. (S)-3-Hydroxybutanoyl-CoA 3-epimerase, EC 5.1.2.3
   (S)-3-Hydroxybutyryl-CoA <-> (R)-3-Hydroxybutanoyl-CoA  (cytosol)

8. Lauroyl-CoA:(acceptor) 2,3-oxidoreductase, EC 1.3.3.6, 1.3.99.-, 1.3.99.13
   FAD + H+ + Lauroyl-CoA <-> (2E)-Dodecenoyl-CoA + FADH2  (cytosol)

9. Palmitoyl-CoA:oxygen 2-oxidoreductase, EC 1.3.3.6, 1.3.8.9, 1.3.99.-
   FAD + H+ + Palmitoyl-CoA <-> FADH2 + (2E)-Hexadecenoyl-CoA  (cytosol)

10. Tetradecanoyl-CoA:(acceptor) 2,3-oxidoreductase, EC 1.3.3.6, 1.3.99.-, 1.3.99.13
   FAD + Myristoyl-CoA <-> FADH2 + (2E)-Tetradecenoyl-CoA  (cytosol)

Subsystem: Fatty Acid Degradation